A KEGG organism pathway
Organism: Metallosphaera sedula Ron 12/II (Prokaryotes > Archaea > Thermoproteota > Metallosphaera)
The steps and any description are KEGG's general ones. This genome's genes are matched to them by orthology.

## Interactions and regulation (reference wiring, genes placed by orthology)
* Key: -> activation, -| inhibition, => induced expression, =| repressed expression, --- binding, -+- dissociation, ..> indirect effect, -/- lost interaction, ... state change.
* DFR88_03355 [moaX] --- DFR88_08800 [moeB]
* DFR88_03355 [moaX] -> DFR88_03355 [moaX]

## Genes
* DFR88_00455: sulfurtransferase [K01011; EC 2.8.1.1, 2.8.1.2]
* DFR88_04830: sulfurtransferase [K01011; EC 2.8.1.1, 2.8.1.2]
* moaA (DFR88_10230): GTP 3',8-cyclase MoaA [K03639; EC 4.1.99.22]
* DFR88_03355: MoaD family protein [K21142; EC 2.8.1.12]
* DFR88_08800: HesA/MoeB/ThiF family protein [K21029; EC 2.7.7.80]
* moaC (DFR88_07920): cyclic pyranopterin monophosphate synthase MoaC [K03637; EC 4.6.1.17]
* DFR88_03875: molybdenum cofactor biosynthesis protein MoaB [K03638; EC 2.7.7.75]
* DFR88_11235: thiamine biosynthesis protein ThiS [K03154]

Name of this pathway: Sulfur relay system - Metallosphaera sedula Ron 12/II
KEGG pathway mpru04122
Class: Genetic Information Processing > Folding, sorting and degradation

Ubiquitin and ubiquitin-like proteins (Ubls) are signalling messengers that control many cellular functions, such as cell proliferation, apoptosis, and DNA repair. It is suggested that Ub-protein modification evolved from prokaryotic sulfurtransfer systems. Molybdenum cofactor (Moco) and thiamin are sulfur-containing cofactors whose biosynthesis includes a key sulfur transfer step that uses unique sulfur carrier proteins, MoaD and ThiS. Ubiquitin, MoaD, and ThiS are all structurally related proteins whose C-termini are activated through adenylation by homologous E1-like enzymes. s2T biosynthesis may share similar chemistry with Moco and thiamin synthesis. In Saccharomyces cerevisiae, Urm1 and Uba4 function as part of a ubl protein conjugation system, though they have sequence homology to bacterial sulfur-transfer enzymes and the ability to function in sulfur transfer.
